Diaphorobacter-nitroreducens (paromita98/RECONSTRUCTION-OF-GENOME-SCALE-METABOLIC-MODEL): CDP-diacylglycerol biosynthesis III
Organism: Diaphorobacter nitroreducens
34 reactions and 1 gene.

- H+ + NADH + Glycerone-phosphate → NAD + Glycerol-3-phosphate in the cytosol. sn-Glycerol-3-phosphate:NAD+ 2-oxidoreductase (EC 1.1.1.94), encoded by NZ_CP016278_1_3975134_3976117.
- H+ + NADPH + Glycerone-phosphate → NADP + Glycerol-3-phosphate in the cytosol. sn-Glycerol-3-phosphate:NADP+ 2-oxidoreductase (EC 1.1.1.94), encoded by NZ_CP016278_1_3975134_3976117.
- Acyl-CoA + 2-Acyl-sn-glycerol 3-phosphate → H+ + CoA + 1,2-diacyl-sn-glycerol 3-phosphate in the cytosol. Acyl-CoA:2-acyl-sn-glycerol-3-phosphate O-acyltransferase (EC 2.3.1.51), no gene assigned.
- CTP + 1,2-diacyl-sn-glycerol 3-phosphate ⇌ PPi + H+ + CDP-diacylglycerol in the cytosol. CTP:phosphatidate cytidyltransferase (EC 2.7.7.41), no gene assigned.
- H+ + Dodecanoyl-ACP + 1-dodecanoyl-sn-glycerol 3-phosphate → ACP + 1,2-didodecanoyl-sn-glycerol 3-phosphate in the cytosol. 1-tetradecanoyl-sn-glycerol 3-phosphate O-acyltransferase (n-C12:0) (EC 2.3.1.51), no gene assigned.
- H+ + Myristoyl-ACP + 1-tetradecanoyl-sn-glycerol 3-phosphate ⇌ ACP + 1,2-ditetradecanoyl-sn-glycerol 3-phosphate in the cytosol. 1-tetradecanoyl-sn-glycerol 3-phosphate O-acyltransferase (n-C14:0) (EC 2.3.1.51), no gene assigned.
- CTP + 1,2-ditetradecanoyl-sn-glycerol 3-phosphate → PPi + H+ + CDP-1,2-ditetradecanoylglycerol in the cytosol. CDP-diacylglycerol synthetase (n-C14:0) (EC 2.7.7.41), no gene assigned.
- CTP + 1,2-didodecanoyl-sn-glycerol 3-phosphate → PPi + H+ + CDP-1,2-didodecanoylglycerol in the cytosol. CDP-diacylglycerol synthetase (n-C12:0) (EC 2.7.7.41), no gene assigned.
- Tetradecenoyl-ACP + 1-tetradec-7-enoyl-sn-glycerol 3-phosphate → ACP + 1,2-ditetradec-7-enoyl-sn-glycerol 3-phosphate in the cytosol. 1-tetradec-7-enoyl-sn-glycerol 3-phosphate O-acyltransferase (n-C14:1) (EC 2.3.1.51), no gene assigned.
- CTP + 1,2-ditetradec-7-enoyl-sn-glycerol 3-phosphate → PPi + H+ + CDP-1,2-ditetradec-7-enoylglycerol in the cytosol. CDP-diacylglycerol synthetase (n-C14:1) (EC 2.7.7.41), no gene assigned.
- Palmitoyl-ACP + 1-hexadecanoyl-sn-glycerol 3-phosphate → ACP + 1,2-dihexadecanoyl-sn-glycerol 3-phosphate in the cytosol. 1-hexadecanoyl-sn-glycerol 3-phosphate O-acyltransferase (n-C16:0) (EC 2.3.1.51), no gene assigned.
- CTP + 1,2-dihexadecanoyl-sn-glycerol 3-phosphate → PPi + H+ + CDP-1,2-dihexadecanoylglycerol in the cytosol. CDP-diacylglycerol synthetase (n-C16:0) (EC 2.7.7.41), no gene assigned.
- Hexadecenoyl-ACP + 1-hexadec-9-enoyl-sn-glycerol 3-phosphate → ACP + 1,2-dihexadec-9-enoyl-sn-glycerol 3-phosphate in the cytosol. 1-hexadec-7-enoyl-sn-glycerol 3-phosphate O-acyltransferase (n-C16:1) (EC 2.3.1.51), no gene assigned.
- CTP + 1,2-dihexadec-9-enoyl-sn-glycerol 3-phosphate → PPi + H+ + CDP-1,2-dihexadec-9-enoylglycerol in the cytosol. CDP-diacylglycerol synthetase (n-C16:1) (EC 2.7.7.41), no gene assigned.
- H+ + Octadecanoyl-ACP + 1-octadecanoyl-sn-glycerol 3-phosphate → ACP + 1,2-dioctadecanoyl-sn-glycerol 3-phosphate in the cytosol. 1-octadecanoyl-sn-glycerol 3-phosphate O-acyltransferase (n-C18:0) (EC 2.3.1.51), no gene assigned.
- CTP + 1,2-dioctadecanoyl-sn-glycerol 3-phosphate → PPi + H+ + CDP-1,2-dioctadecanoylglycerol in the cytosol. CDP-diacylglycerol synthetase (n-C18:0) (EC 2.7.7.41), no gene assigned.
- Octadecenoyl-ACP + 1-octadec-11-enoyl-sn-glycerol 3-phosphate → ACP + 1,2-dioctadec-11-enoyl-sn-glycerol 3-phosphate in the cytosol. 1-octadec-7-enoyl-sn-glycerol 3-phosphate O-acyltransferase (n-C18:1) (EC 2.3.1.51), no gene assigned.
- CTP + 1,2-dioctadec-11-enoyl-sn-glycerol 3-phosphate → PPi + H+ + CDP-1,2-dioctadec-11-enoylglycerol in the cytosol. CDP-diacylglycerol synthetase (n-C18:1) (EC 2.7.7.41), no gene assigned.
- Palmitoyl-CoA + 1-hexadecanoyl-sn-glycerol 3-phosphate → CoA + 1,2-dihexadecanoyl-sn-glycerol 3-phosphate in the cytosol. palmitoyl-1-acylglycerol-3-phosphate O-acyltransferase (EC 2.3.1.51), no gene assigned.
- H+ + Myristoyl-CoA + 1-tetradecanoyl-sn-glycerol 3-phosphate → CoA + 1,2-ditetradecanoyl-sn-glycerol 3-phosphate in the cytosol. myristoyl-1-acylglycerol-3-phosphate O-acyltransferase (EC 2.3.1.51), no gene assigned.
- H+ + strcoa + 1-octadecanoyl-sn-glycerol 3-phosphate → CoA + 1,2-dioctadecanoyl-sn-glycerol 3-phosphate in the cytosol. stearoyl-1-acylglycerol-3-phosphate O-acyltransferase (EC 2.3.1.51), no gene assigned.
- fa11coa + 1-isoheptadecanoyl-sn-glycerol 3-phosphate → H+ + CoA + 1,2-diisoheptadecanoyl-sn-glycerol 3-phosphate in the cytosol. isoheptadecanoyl-1-acylglycerol-3-phosphate O-acyltransferase (EC 2.3.1.51), no gene assigned.
- CTP + 1,2-diisoheptadecanoyl-sn-glycerol 3-phosphate ⇌ PPi + H+ + CDP-1,2-diisoheptadecanoylglycerol in the cytosol. isoheptadecanoyl-phosphatidate cytidylyltransferase (EC 2.7.7.41), no gene assigned.
- fa12coa + 1-anteisoheptadecanoyl-sn-glycerol 3-phosphate → H+ + CoA + 1,2-dianteisoheptadecanoyl-sn-glycerol 3-phosphate in the cytosol. anteisoheptadecanoyl-1-acylglycerol-3-phosphate O-acyltransferase (EC 2.3.1.51), no gene assigned.
- CTP + 1,2-dianteisoheptadecanoyl-sn-glycerol 3-phosphate ⇌ PPi + H+ + CDP-1,2-dianteisoheptadecanoylglycerol in the cytosol. anteisoheptadecanoyl-phosphatidate cytidylyltransferase (EC 2.7.7.41), no gene assigned.
- fa1coa + 1-isotetradecanoyl-sn-glycerol 3-phosphate → H+ + CoA + 1,2-diisotetradecanoyl-sn-glycerol 3-phosphate in the cytosol. isotetradecanoyl-1-acylglycerol-3-phosphate O-acyltransferase (EC 2.3.1.51), no gene assigned.
- CTP + 1,2-diisotetradecanoyl-sn-glycerol 3-phosphate ⇌ PPi + H+ + CDP-1,2-diisotetradecanoylglycerol in the cytosol. isotetradecanoyl-phosphatidate cytidylyltransferase (EC 2.7.7.41), no gene assigned.
- fa3coa + 1-isopentadecanoyl-sn-glycerol 3-phosphate → H+ + CoA + 1,2-diisopentadecanoyl-sn-glycerol 3-phosphate in the cytosol. isopentadecanoyl-1-acylglycerol-3-phosphate O-acyltransferase (EC 2.3.1.51), no gene assigned.
- CTP + 1,2-diisopentadecanoyl-sn-glycerol 3-phosphate ⇌ PPi + H+ + CDP-1,2-diisopentadecanoylglycerol in the cytosol. isopentadecanoyl-phosphatidate cytidylyltransferase (EC 2.7.7.41), no gene assigned.
- fa4coa + 1-anteisopentadecanoyl-sn-glycerol 3-phosphate → H+ + CoA + 1,2-dianteisopentadecanoyl-sn-glycerol 3-phosphate in the cytosol. anteisopentadecanoyl-1-acylglycerol-3-phosphate O-acyltransferase (EC 2.3.1.51), no gene assigned.
- CTP + 1,2-dianteisopentadecanoyl-sn-glycerol 3-phosphate ⇌ PPi + H+ + CDP-1,2-dianteisopentadecanoylglycerol in the cytosol. anteisopentadecanoyl-phosphatidate cytidylyltransferase (EC 2.7.7.41), no gene assigned.
- fa6coa + 1-isohexadecanoyl-sn-glycerol 3-phosphate → H+ + CoA + 1,2-diisohexadecanoyl-sn-glycerol 3-phosphate in the cytosol. isohexadecanoyl-1-acylglycerol-3-phosphate O-acyltransferase (EC 2.3.1.51), no gene assigned.
- CTP + 1,2-diisohexadecanoyl-sn-glycerol 3-phosphate ⇌ PPi + H+ + CDP-1,2-diisohexadecanoylglycerol in the cytosol. isohexadecanoyl-phosphatidate cytidylyltransferase (EC 2.7.7.41), no gene assigned.
- CTP + 2-O-(3’-hydroxy)geranyl-3-O-geranyl-sn-glycerol → PPi + CDP-2-O-(3’-hydroxy)geranyl-3-O-geranyl-sn-glycerol in the cytosol. CDP-2-O-(3'-hydroxy)geranyl-3-O-geranyl-sn-glycerol synthase (EC 2.7.7.41), no gene assigned.